Biosynthesis of secondary metabolites - Vitis vinifera (wine grape) (part 4 of 5)
KEGG pathway vvi01110
Organism: Vitis vinifera (wine grape) (Eukaryotes > Plants > Eudicots > Grape family)
Projected from a reference pathway through KEGG orthologs, so not all of it need apply to this organism.

Further reactions
- Isopentenyladenosine-5'-triphosphate <=> trans-Zeatin riboside triphosphate. Isopentenyladenosine-5'-triphosphate + [Reduced NADPH---hemoprotein reductase] + Oxygen <=> trans-Zeatin riboside triphosphate + [Oxidized NADPH---hemoprotein reductase] + H2O (R08053). Catalysed by cytokinin trans-hydroxylase: 100258332, 132255118.
- Dimethylallyl diphosphate <=> Isoprene. Dimethylallyl diphosphate <=> Isoprene + Diphosphate (R08199, EC 4.2.3.27). Catalysed by isoprene synthase: 100243167, 100263737, 100265475.
- Dimethylallyl diphosphate <=> 1-Hydroxy-2-methyl-2-butenyl 4-diphosphate. Dimethylallyl diphosphate + 2 Oxidized ferredoxin + H2O <=> 1-Hydroxy-2-methyl-2-butenyl 4-diphosphate + 2 Reduced ferredoxin + 2 H+ (R08210, EC 1.17.7.4). Catalysed by 4-hydroxy-3-methylbut-2-en-1-yl diphosphate reductase: 100267479.
- Menaquinone <=> Menaquinol. Menaquinone + H+ + NADH <=> Menaquinol + NAD+ (R02964, EC 1.6.5.2). Catalysed by NAD(P)H dehydrogenase (quinone): 100232919, 100241452, 100247950, 100257247, 100258625, 100853785.
- Phylloquinol <=> Phylloquinone. Phylloquinone + NADH + H+ <=> Phylloquinol + NAD+ (R03816, EC 1.6.5.2). Catalysed by NAD(P)H dehydrogenase (quinone): 100232919, 100241452, 100247950, 100257247, 100258625, 100853785.
- L-Glutamate <=> 2-Oxoglutarate. 2 L-Glutamate + NAD+ <=> L-Glutamine + 2-Oxoglutarate + NADH + H+ (R00093, EC 1.4.1.14). Catalysed by glutamate synthase (NADH): 100246868.
- 2-Oxoglutarate <=> Succinyl-CoA. 2-Oxoglutarate + CoA + NAD+ <=> Succinyl-CoA + CO2 + NADH + H+ (R08549, EC 1.2.1.105). Catalysed by 2-oxoglutarate dehydrogenase E1 component: 100254754; dihydrolipoyl dehydrogenase: 100246037, 100246616, 100251123; 2-oxoglutarate dehydrogenase E2 component (dihydrolipoamide succinyltransferase): 100244395.
- L-Glutamate <=> L-Glutamyl 5-phosphate. ATP + L-Glutamate <=> ADP + L-Glutamyl 5-phosphate (R00239, EC 2.7.2.11). Catalysed by delta-1-pyrroline-5-carboxylate synthetase: P5CS (100232881), 100266504.
- L-Glutamate <=> N-Acetyl-L-glutamate. Acetyl-CoA + L-Glutamate <=> CoA + N-Acetyl-L-glutamate (R00259, EC 2.3.1.1). Catalysed by glutamate N-acetyltransferase / amino-acid N-acetyltransferase: 100253362; amino-acid N-acetyltransferase: 100854039.
- N-Acetyl-L-glutamate <=> N-Acetyl-L-glutamate 5-phosphate. ATP + N-Acetyl-L-glutamate <=> ADP + N-Acetyl-L-glutamate 5-phosphate (R02649, EC 2.7.2.8). Catalysed by acetylglutamate kinase: 100252493.
- Uroporphyrinogen I <=> Coproporphyrinogen I. Uroporphyrinogen I <=> Coproporphyrinogen I + 4 CO2 (R04972, EC 4.1.1.37). Catalysed by uroporphyrinogen decarboxylase: 100252130, 100257034.
- Coproporphyrinogen III <=> Coproporphyrin III. Coproporphyrinogen III + 3 Oxygen <=> Coproporphyrin III + 3 Hydrogen peroxide (R04178, EC 1.3.3.15). Catalysed by protoporphyrinogen/coproporphyrinogen III oxidase: 100243415, 100254398.
- Protoporphyrin <=> Magnesium protoporphyrin. ATP + Protoporphyrin + Magnesium cation + H2O <=> ADP + Orthophosphate + Magnesium protoporphyrin + 2 H+ (R03877, EC 6.6.1.1). Catalysed by magnesium chelatase subunit H: CHLH (100258964); magnesium chelatase subunit D: 100243048; magnesium chelatase subunit I: 100267459.
- Magnesium protoporphyrin <=> Magnesium protoporphyrin monomethyl ester. S-Adenosyl-L-methionine + Magnesium protoporphyrin <=> S-Adenosyl-L-homocysteine + Magnesium protoporphyrin monomethyl ester (R04237, EC 2.1.1.11). Catalysed by magnesium-protoporphyrin O-methyltransferase: 100243913.
- Magnesium protoporphyrin monomethyl ester <=> 13(1)-Hydroxy-magnesium-protoporphyrin IX 13-monomethyl ester. Magnesium protoporphyrin monomethyl ester + NADPH + H+ + Oxygen <=> 13(1)-Hydroxy-magnesium-protoporphyrin IX 13-monomethyl ester + NADP+ + H2O (R06265, EC 1.14.13.81). Catalysed by magnesium-protoporphyrin IX monomethyl ester (oxidative) cyclase: 100241461.
- 13(1)-Hydroxy-magnesium-protoporphyrin IX 13-monomethyl ester <=> 13(1)-Oxo-magnesium-protoporphyrin IX 13-monomethyl ester. 13(1)-Hydroxy-magnesium-protoporphyrin IX 13-monomethyl ester + NADPH + H+ + Oxygen <=> 13(1)-Oxo-magnesium-protoporphyrin IX 13-monomethyl ester + NADP+ + 2 H2O (R06266, EC 1.14.13.81). Catalysed by magnesium-protoporphyrin IX monomethyl ester (oxidative) cyclase: 100241461.
- 13(1)-Oxo-magnesium-protoporphyrin IX 13-monomethyl ester <=> Divinylprotochlorophyllide. 13(1)-Oxo-magnesium-protoporphyrin IX 13-monomethyl ester + NADPH + H+ + Oxygen <=> Divinylprotochlorophyllide + NADP+ + 2 H2O (R06267, EC 1.14.13.81). Catalysed by magnesium-protoporphyrin IX monomethyl ester (oxidative) cyclase: 100241461.
- Heme <=> Heme O. Heme + H2O + trans,trans-Farnesyl diphosphate <=> Heme O + Diphosphate (R07411, EC 2.5.1.141). Catalysed by heme o synthase: 100261621.
- Heme O <=> Heme A. Heme O + H2O + 2 Acceptor <=> Heme A + 2 Reduced acceptor (R07412, EC 1.17.99.9). Catalysed by heme a synthase: 100251414.
- Heme <=> Biliverdin. Heme + 6 Reduced ferredoxin + 3 Oxygen + 6 H+ <=> Biliverdin + Fe2+ + CO + 6 Oxidized ferredoxin + 3 H2O (R11579, EC 1.14.15.20). Catalysed by heme oxygenase (biliverdin-producing, ferredoxin): 100249078.
- 3-Phospho-D-glycerate <=> 3-Phospho-D-glyceroyl phosphate. ATP + 3-Phospho-D-glycerate <=> ADP + 3-Phospho-D-glyceroyl phosphate (R01512, EC 2.7.2.3). Catalysed by phosphoglycerate kinase: 100243165, 100244419, 100249576.
- 3-Phospho-D-glycerate <=> 3-Phosphonooxypyruvate. 3-Phospho-D-glycerate + NAD+ <=> 3-Phosphonooxypyruvate + NADH + H+ (R01513, EC 1.1.1.95). Catalysed by D-3-phosphoglycerate dehydrogenase / 2-oxoglutarate reductase: 100241666, 100259056, 100260655.
- L-Serine <=> Pyruvate. L-Serine <=> Pyruvate + Ammonia (R00220, EC 4.3.1.19). Catalysed by threonine dehydratase: 100248644.
- L-Serine <=> O-Phospho-L-serine. O-Phospho-L-serine + H2O <=> L-Serine + Orthophosphate (R00582, EC 3.1.3.3). Catalysed by phosphoserine phosphatase: 100251806.
- O-Phospho-L-serine <=> 3-Phosphonooxypyruvate. O-Phospho-L-serine + 2-Oxoglutarate <=> 3-Phosphonooxypyruvate + L-Glutamate (R04173, EC 2.6.1.52). Catalysed by phosphoserine aminotransferase: 100854216.
- L-Cystathionine <=> L-Homocysteine. L-Cystathionine + H2O <=> L-Homocysteine + Ammonia + Pyruvate (R01286, EC 4.4.1.13). Catalysed by cysteine-S-conjugate beta-lyase: 100260731.
- 2-(2'-Methylthio)ethylmalic acid <=> 3-(2'-Methylthio)ethylmalic acid (R08620, EC 4.2.1.170). Catalysed by 3-isopropylmalate/(R)-2-methylmalate dehydratase large subunit: 100251128, 100251885.
- 2-Oxo-5-methylthiopentanoic acid <=> Homomethionine. 2-Oxo-5-methylthiopentanoic acid + L-Amino acid <=> Homomethionine + 2-Oxo acid (R08622, EC 2.6.1.-). Catalysed by branched-chain amino acid aminotransferase: 100260903, 100266106, 100853545.
- 4-Methylthiobutylthiohydroximate <=> 3-Methylthiopropyl-desulfoglucosinolate. 4-Methylthiobutylthiohydroximate + UDP-glucose <=> 3-Methylthiopropyl-desulfoglucosinolate + UDP (R08668, EC 2.4.1.195). Catalysed by N-hydroxythioamide S-beta-glucosyltransferase: 100260341, 100260432.
- L-Homocysteine <=> L-Methionine. 5-Methyltetrahydropteroyltri-L-glutamate + L-Homocysteine <=> Tetrahydropteroyltri-L-glutamate + L-Methionine (R04405, EC 2.1.1.14). Catalysed by 5-methyltetrahydropteroyltriglutamate--homocysteine methyltransferase: 100242762, 100248500.
- L-Homocysteine <=> L-Methionine. S-Methyl-L-methionine + L-Homocysteine <=> 2 L-Methionine (R11063, EC 2.1.1.10). Catalysed by homocysteine S-methyltransferase: 100247323, 100264835, 100852835.
- 2-Phospho-D-glycerate <=> Phosphoenolpyruvate. 2-Phospho-D-glycerate <=> Phosphoenolpyruvate + H2O (R00658, EC 4.2.1.11). Catalysed by enolase 1/2/3: 100242642, 100254950, 100256026, 100265663.
- 2-Phospho-D-glycerate <=> 3-Phospho-D-glycerate (R01518, EC 5.4.2.11, 5.4.2.12). Catalysed by 2,3-bisphosphoglycerate-dependent phosphoglycerate mutase: 100245371; 2,3-bisphosphoglycerate-independent phosphoglycerate mutase: 100245007; 2,3-bisphosphoglycerate-dependent phosphoglycerate mutase: 100853988.
- Ammonia <=> L-Glutamine. L-Glutamine + H2O <=> L-Glutamate + Ammonia (R00256, EC 6.3.5.5). Catalysed by carbamoyl-phosphate synthase large subunit: 100262205; carbamoyl-phosphate synthase small subunit: 100255702.
- L-Proline <=> (S)-1-Pyrroline-5-carboxylate. L-Proline + NAD+ <=> (S)-1-Pyrroline-5-carboxylate + NADH + H+ (R01248, EC 1.5.1.2). Catalysed by pyrroline-5-carboxylate reductase: 100852984.
- L-Proline <=> (S)-1-Pyrroline-5-carboxylate. L-Proline + NADP+ <=> (S)-1-Pyrroline-5-carboxylate + NADPH + H+ (R01251, EC 1.5.1.2). Catalysed by pyrroline-5-carboxylate reductase: 100852984.
- L-Proline <=> (S)-1-Pyrroline-5-carboxylate. L-Proline + Quinone <=> (S)-1-Pyrroline-5-carboxylate + Hydroquinone (R01253, EC 1.5.5.2). Catalysed by proline dehydrogenase: 100254983.
- ATP + Glycerol <=> ADP + sn-Glycerol 3-phosphate (R00847, EC 2.7.1.30). Catalysed by glycerol kinase: 100251587.
- Links sn-Glycerol 3-phosphate and Glycerol. sn-Glycerol 3-phosphate + H2O <=> Glycerol + Orthophosphate (R00841, EC 3.1.3.21). Catalysed by (DL)-glycerol-3-phosphatase: 100246255.
- ADP <=> ATP. ATP + H2O <=> ADP + Orthophosphate (R00086, EC 3.6.1.15, 3.6.1.5). Catalysed by apyrase: 100244785, 100256492; nucleoside-triphosphatase: 100255709; apyrase: 100267968.
- Links 1-Acylglycerol and Glycerol. 1-Acylglycerol + H2O <=> Glycerol + Fatty acid (R01351, EC 3.1.1.23). Catalysed by acylglycerol lipase: 100245598, 100257447, 100262570, 100855015.
- Links D-Glyceraldehyde and D-Glycerate. D-Glyceraldehyde + NAD+ + H2O <=> D-Glycerate + NADH + H+ (R01752, EC 1.2.1.3). Catalysed by aldehyde dehydrogenase (NAD+): 100247106, 100248915, 100253650, 100259296, 100262043, 100262805, 100266331, 100267386; aldehyde dehydrogenase family 7 member A1: 100252622, 100261802.
- Links Triacylglycerol and 1,2-Diacyl-sn-glycerol. Triacylglycerol + H2O <=> 1,2-Diacyl-sn-glycerol + Fatty acid (R02250, EC 3.1.1.3). Catalysed by TAG lipase / steryl ester hydrolase / phospholipase A2 / LPA acyltransferase: 100258980.
- 1,2-Diacyl-sn-glycerol <=> Phosphatidate. Phosphatidate + H2O <=> 1,2-Diacyl-sn-glycerol + Orthophosphate (R02239, EC 3.1.3.4). Catalysed by phosphatidate phosphatase LPIN: 100255086, 100266011; diacylglycerol diphosphate phosphatase / phosphatidate phosphatase: 100241275, 100242178, 100254175, 100259291, 100259341.
- Phosphatidylserine <=> Phosphatidylethanolamine. Phosphatidylserine <=> Phosphatidylethanolamine + CO2 (R02055, EC 4.1.1.65). Catalysed by phosphatidylserine decarboxylase: 100246885, 100259711.
- Phosphatidylethanolamine <=> Phosphatidate. Phosphatidylethanolamine + H2O <=> Ethanolamine + Phosphatidate (R02051, EC 3.1.4.4). Catalysed by phospholipase D1/2: PLD (100232987), 100241982, 100250490, 100252422, PLDbeta1 (100252995), 100256679, 100257647, 100259366, PLDdelta1 (100261019), 100261040, 100261987; phospholipase D3/4: 100242220.
- Phosphatidate <=> CDP-diacylglycerol. CTP + Phosphatidate <=> Diphosphate + CDP-diacylglycerol (R01799, EC 2.7.7.41). Catalysed by phosphatidate cytidylyltransferase: 100248919, 100262389, 100854082.
- Phosphatidylcholine <=> Phosphatidate. Phosphatidylcholine + H2O <=> Phosphatidate + Choline (R01310, EC 3.1.4.4). Catalysed by phospholipase D1/2: PLD, 100241982, 100250490, 100252422, PLDbeta1, 100256679, 100257647, 100259366, PLDdelta1, 100261040, 100261987; phospholipase D3/4: 100242220.
- Phosphatidate <=> 1-Acyl-sn-glycerol 3-phosphate. Phosphatidate + CoA <=> 1-Acyl-sn-glycerol 3-phosphate + Acyl-CoA (R02241, EC 2.3.1.51). Catalysed by 1-acyl-sn-glycerol-3-phosphate acyltransferase: 100248458; lysocardiolipin and lysophospholipid acyltransferase: 100248731; lysophospholipid acyltransferase: 100251254; lysophosphatidic acid acyltransferase / lysophosphatidylinositol acyltransferase: 100243862, 100262467; TAG lipase / steryl ester hydrolase / phospholipase A2 / LPA acyltransferase: 100258980.
- Phosphatidylcholine <=> 1,2-Diacyl-sn-glycerol. Phosphatidylcholine + H2O <=> 1,2-Diacyl-sn-glycerol + Choline phosphate (R01312, EC 3.1.4.3). Catalysed by phospholipase C: 100244850, 100250203, 100253773, 100267995.
- 1,2-Diacyl-sn-glycerol <=> Phosphatidate. ATP + 1,2-Diacyl-sn-glycerol <=> ADP + Phosphatidate (R02240, EC 2.7.1.107). Catalysed by diacylglycerol kinase (ATP): 100241035, 100247408, 100250179, 100254527, 100255335, 100265853, 104880914, 104880954, 104880962, 104880965.
- Links 1,2-Diacyl-sn-glycerol and Triacylglycerol. Phospholipid + 1,2-Diacyl-sn-glycerol <=> Lysophospholipid + Triacylglycerol (R05333, EC 2.3.1.158). Catalysed by phospholipid:diacylglycerol acyltransferase: 100243077, 100256634, 100259274.
- Links Triacylglycerol and 1,2-Diacyl-sn-glycerol. Triacylglycerol + CoA <=> 1,2-Diacyl-sn-glycerol + Acyl-CoA (R02251, EC 2.3.1.20). Catalysed by diacylglycerol O-acyltransferase 1: 100266364; diacylglycerol O-acyltransferase 2, plant: 100258437, 100263674; diacylglycerol O-acyltransferase 3, plant: 100242564, 104879845; diacylglycerol/phytol O-acyltransferase: 100246358, 100251524, 100253864.
- Links 1,2-Diacyl-sn-glycerol and Sulfoquinovosyldiacylglycerol. UDP-6-sulfoquinovose + 1,2-Diacyl-sn-glycerol <=> Sulfoquinovosyldiacylglycerol + UDP (R06867). Catalysed by sulfoquinovosyltransferase: 100259616.
- Phosphatidylcholine <=> (9Z,12Z,15Z)-Octadecatrienoic acid. Phosphatidylcholine + H2O <=> 1-Acyl-sn-glycero-3-phosphocholine + (9Z,12Z,15Z)-Octadecatrienoic acid (R07859, EC 3.1.1.4). Catalysed by TAG lipase / steryl ester hydrolase / phospholipase A2 / LPA acyltransferase: 100258980.
- Phosphatidylcholine <=> (9Z,12Z,15Z)-Octadecatrienoic acid. Phosphatidylcholine + H2O <=> 2-Acyl-sn-glycero-3-phosphocholine + (9Z,12Z,15Z)-Octadecatrienoic acid (R07860, EC 3.1.1.32). Catalysed by phospholipase A1: 100242763, 100259863; phospholipase A1: 100255965, 100263328.
- Phosphatidylethanolamine <=> 1,2-Diacyl-sn-glycerol. Phosphatidylethanolamine + H2O <=> 1,2-Diacyl-sn-glycerol + Ethanolamine phosphate (R02052, EC 3.1.4.3). Catalysed by phospholipase C: 100244850, 100250203, 100253773, 100267995.
- Phosphatidyl-N-methylethanolamine <=> Phosphatidyl-N-dimethylethanolamine. S-Adenosyl-L-methionine + Phosphatidyl-N-methylethanolamine <=> S-Adenosyl-L-homocysteine + Phosphatidyl-N-dimethylethanolamine (R03424, EC 2.1.1.71). Catalysed by phosphatidyl-N-methylethanolamine N-methyltransferase: 100258621.
- Phosphatidyl-N-dimethylethanolamine <=> Phosphatidylcholine. S-Adenosyl-L-methionine + Phosphatidyl-N-dimethylethanolamine <=> S-Adenosyl-L-homocysteine + Phosphatidylcholine (R01320, EC 2.1.1.71). Catalysed by phosphatidyl-N-methylethanolamine N-methyltransferase: 100258621.
- Phosphatidylethanolamine <=> 1,2-Diacyl-sn-glycerol. CDP-ethanolamine + 1,2-Diacyl-sn-glycerol <=> CMP + Phosphatidylethanolamine (R02057, EC 2.7.8.1). Catalysed by ethanolaminephosphotransferase: 100259768.
- Phosphatidylserine <=> Phosphatidylethanolamine. Phosphatidylethanolamine + L-Serine <=> Phosphatidylserine + Ethanolamine (R07376, EC 2.7.8.29). Catalysed by phosphatidylserine synthase 2: 100261188, 100266447.
- ADP <=> ATP. ATP + NDP <=> ADP + Nucleoside triphosphate (R00331, EC 2.7.4.6). Catalysed by nucleoside-diphosphate kinase: 100242823, 100248058, 100258184.
- L-Ornithine <=> L-Glutamate 5-semialdehyde. L-Ornithine + 2-Oxoglutarate <=> L-Glutamate 5-semialdehyde + L-Glutamate (R00667, EC 2.6.1.13). Catalysed by ornithine--oxo-acid transaminase: 100233101.
- L-Glutamate 5-semialdehyde <=> L-Glutamyl 5-phosphate. L-Glutamate 5-semialdehyde + Orthophosphate + NADP+ <=> L-Glutamyl 5-phosphate + NADPH + H+ (R03313, EC 1.2.1.41). Catalysed by delta-1-pyrroline-5-carboxylate synthetase: P5CS, 100266504.
- N-Acetyl-L-glutamate 5-semialdehyde <=> N-Acetyl-L-glutamate 5-phosphate. N-Acetyl-L-glutamate 5-semialdehyde + Orthophosphate + NADP+ <=> N-Acetyl-L-glutamate 5-phosphate + NADPH + H+ (R03443, EC 1.2.1.38). Catalysed by N-acetyl-gamma-glutamyl-phosphate reductase: 100255475.
- L-Ornithine <=> Putrescine. L-Ornithine <=> Putrescine + CO2 (R00670, EC 4.1.1.17). Catalysed by ornithine decarboxylase: 100232922, 100249162, 104880680.
- N-Methylputrescine <=> 1-Methylpyrrolinium. N-Methylputrescine + Oxygen + H+ <=> 1-Methylpyrrolinium + Hydrogen peroxide + Ammonia (R04027, EC 1.4.3.21). Catalysed by primary-amine oxidase: 100244323, 100249520, 100251211, 100259696, 100259834, 100267280, 100853400, 104879502.
- S-Adenosylmethioninamine + Putrescine <=> Spermidine. S-Adenosylmethioninamine + Putrescine <=> 5'-Methylthioadenosine + Spermidine (R01920, EC 2.5.1.16). Catalysed by spermidine synthase: 100232840, 100243226, 100257112.
- sn-Glycerol 3-phosphate <=> Glycerone phosphate. sn-Glycerol 3-phosphate + NAD+ <=> Glycerone phosphate + NADH + H+ (R00842, EC 1.1.1.8). Catalysed by glycerol-3-phosphate dehydrogenase (NAD+): 100233040, 100241426, 100246767, 100261224.
- sn-Glycerol 3-phosphate <=> Glycerone phosphate. sn-Glycerol 3-phosphate + FAD <=> Glycerone phosphate + FADH2 (R00848, EC 1.1.5.3). Catalysed by glycerol-3-phosphate dehydrogenase: 100266754.
- sn-Glycerol 3-phosphate <=> 1-Acyl-sn-glycerol 3-phosphate. sn-Glycerol 3-phosphate + Acyl-CoA <=> 1-Acyl-sn-glycerol 3-phosphate + CoA (R00851, EC 2.3.1.15). Catalysed by glycerol-3-phosphate O-acyltransferase 3/4: 100243463; glycerol-3-phosphate acyltransferase: 100243093, 100260818, 100261491, 100264200, 100264832.
- sn-Glycerol 3-phosphate <=> 2-Acyl-sn-glycerol 3-phosphate. sn-Glycerol 3-phosphate + Acyl-CoA <=> 2-Acyl-sn-glycerol 3-phosphate + CoA (R06872, EC 2.3.1.198). Catalysed by glycerol-3-phosphate acyltransferase: 100243093, 100260818, 100261491, 100264200, 100264832.
- D-Ribulose 5-phosphate <=> D-Xylulose 5-phosphate (R01529, EC 5.1.3.1). Catalysed by ribulose-phosphate 3-epimerase: 100242409, 100267206.
- 4-Hydroxy-3-polyprenylbenzoate <=> 3,4-Dihydroxy-5-polyprenylbenzoate. 4-Hydroxy-3-polyprenylbenzoate + 2 Reduced [2Fe-2S] ferredoxin + Oxygen + 2 H+ <=> 3,4-Dihydroxy-5-polyprenylbenzoate + 2 Oxidized [2Fe-2S] ferredoxin + H2O (R08770, EC 1.14.15.45). Catalysed by 4-hydroxy-3-polyprenylbenzoate 5-hydroxylase / 2-methoxy-6-polyprenylphenol 4-hydroxylase: 100248856.
- 3,4-Dihydroxy-5-polyprenylbenzoate <=> 3-Methoxy-4-hydroxy-5-polyprenylbenzoate. 3,4-Dihydroxy-5-polyprenylbenzoate + S-Adenosyl-L-methionine <=> 3-Methoxy-4-hydroxy-5-polyprenylbenzoate + S-Adenosyl-L-homocysteine (R08771, EC 2.1.1.114). Catalysed by polyprenyldihydroxybenzoate methyltransferase / 3-demethylubiquinol 3-O-methyltransferase: 109121384.
- 3-Methoxy-4-hydroxy-5-polyprenylbenzoate <=> 2-Polyprenyl-6-methoxyphenol. 3-Methoxy-4-hydroxy-5-polyprenylbenzoate <=> 2-Polyprenyl-6-methoxyphenol + CO2 (R08772, EC 4.1.1.130). Catalysed by 4-hydroxy-3-methoxy-5-polyprenylbenzoate decarboxylase: 100247579.
- 2-Polyprenyl-6-methoxyphenol <=> 2-Polyprenyl-6-methoxy-1,4-benzoquinone. 2-Polyprenyl-6-methoxyphenol + Oxygen <=> 2-Polyprenyl-6-methoxy-1,4-benzoquinone + H2O (R08773, EC 1.14.13.-). Catalysed by 4-hydroxy-3-polyprenylbenzoate 5-hydroxylase / 2-methoxy-6-polyprenylphenol 4-hydroxylase: 100248856.
- 2-Polyprenyl-6-methoxy-1,4-benzoquinone <=> 2-Polyprenyl-3-methyl-6-methoxy-1,4-benzoquinone. 2-Polyprenyl-6-methoxy-1,4-benzoquinone + S-Adenosyl-L-methionine <=> 2-Polyprenyl-3-methyl-6-methoxy-1,4-benzoquinone + S-Adenosyl-L-homocysteine (R08774). Catalysed by 2-methoxy-6-polyprenyl-1,4-benzoquinol methylase: 100245886.
- 2-Polyprenyl-3-methyl-5-hydroxy-6-methoxy-1,4-benzoquinone <=> Ubiquinone. 2-Polyprenyl-3-methyl-5-hydroxy-6-methoxy-1,4-benzoquinone + S-Adenosyl-L-methionine <=> Ubiquinone + S-Adenosyl-L-homocysteine (R08781, EC 2.1.1.64). Catalysed by polyprenyldihydroxybenzoate methyltransferase / 3-demethylubiquinol 3-O-methyltransferase: 109121384.
- Indolylmethylthiohydroximate <=> Indolylmethyl-desulfoglucosinolate. Indolylmethylthiohydroximate + UDP-glucose <=> Indolylmethyl-desulfoglucosinolate + UDP (R08164, EC 2.4.1.195). Catalysed by N-hydroxythioamide S-beta-glucosyltransferase: 100260341, 100260432.
- D-Fructose 6-phosphate <=> D-Fructose 1,6-bisphosphate. ATP + D-Fructose 6-phosphate <=> ADP + D-Fructose 1,6-bisphosphate (R00756, EC 2.7.1.11). Catalysed by 6-phosphofructokinase 1: 100242301, 100242517, 100243946, 100245746, 100251605, 100853702.
- D-Fructose 1,6-bisphosphate <=> Glycerone phosphate + D-Glyceraldehyde 3-phosphate (R01068, EC 4.1.2.13). Catalysed by fructose-bisphosphate aldolase, class I: 100245998, 100262354, 100265177, 100267988, 100852851.
- D-Glyceraldehyde 3-phosphate <=> Glycerone phosphate (R01015, EC 5.3.1.1). Catalysed by triosephosphate isomerase (TIM): 100248352, 100260576, 100263345.
- D-Glyceraldehyde 3-phosphate <=> 3-Phospho-D-glyceroyl phosphate. D-Glyceraldehyde 3-phosphate + Orthophosphate + NAD+ <=> 3-Phospho-D-glyceroyl phosphate + NADH + H+ (R01061, EC 1.2.1.12). Catalysed by glyceraldehyde 3-phosphate dehydrogenase (phosphorylating): 100233024, 100242264, 100264789, 100265689.
- D-Glyceraldehyde 3-phosphate + D-Fructose 6-phosphate <=> D-Erythrose 4-phosphate + D-Xylulose 5-phosphate. D-Fructose 6-phosphate + D-Glyceraldehyde 3-phosphate <=> D-Erythrose 4-phosphate + D-Xylulose 5-phosphate (R01067, EC 2.2.1.1). Catalysed by transketolase: 100248004, 100262551.
- D-Glyceraldehyde 3-phosphate + Sedoheptulose 7-phosphate <=> D-Xylulose 5-phosphate + D-Ribose 5-phosphate. Sedoheptulose 7-phosphate + D-Glyceraldehyde 3-phosphate <=> D-Ribose 5-phosphate + D-Xylulose 5-phosphate (R01641, EC 2.2.1.1). Catalysed by transketolase: 100248004, 100262551.
- D-Ribose 5-phosphate <=> 5-Phospho-alpha-D-ribose 1-diphosphate. ATP + D-Ribose 5-phosphate <=> AMP + 5-Phospho-alpha-D-ribose 1-diphosphate (R01049, EC 2.7.6.1). Catalysed by ribose-phosphate pyrophosphokinase: 100244506, 100260851.
- D-Ribose 5-phosphate <=> D-Ribulose 5-phosphate (R01056, EC 5.3.1.6). Catalysed by ribose 5-phosphate isomerase A: 100240835, 100247460, 100257096, 100264080.
- D-Glyceraldehyde 3-phosphate + Sedoheptulose 7-phosphate <=> D-Erythrose 4-phosphate + D-Fructose 6-phosphate. Sedoheptulose 7-phosphate + D-Glyceraldehyde 3-phosphate <=> D-Erythrose 4-phosphate + D-Fructose 6-phosphate (R08575, EC 2.2.1.2). Catalysed by transaldolase: 100247241, 100257422.
- D-Fructose 6-phosphate <=> D-Fructose 1,6-bisphosphate. D-Fructose 1,6-bisphosphate + H2O <=> D-Fructose 6-phosphate + Orthophosphate (R00762, EC 3.1.3.11). Catalysed by fructose-1,6-bisphosphatase I: 100240924, 100264087.
- D-Fructose 6-phosphate <=> D-Fructose 1,6-bisphosphate. Diphosphate + D-Fructose 6-phosphate <=> Orthophosphate + D-Fructose 1,6-bisphosphate (R00764, EC 2.7.1.90). Catalysed by diphosphate-dependent phosphofructokinase: 100244809, 100249662, 100256839.
- 2-Oxoadipate <=> Glutaryl-CoA. 2-Oxoadipate + CoA + NAD+ <=> Glutaryl-CoA + CO2 + NADH + H+ (R01933, EC 1.2.1.-). Catalysed by dihydrolipoyl dehydrogenase: 100246037, 100246616, 100251123; 2-oxoglutarate dehydrogenase E2 component (dihydrolipoamide succinyltransferase): 100244395.
- L-2-Aminoadipate 6-semialdehyde <=> N6-(L-1,3-Dicarboxypropyl)-L-lysine. N6-(L-1,3-Dicarboxypropyl)-L-lysine + NAD+ + H2O <=> L-Glutamate + L-2-Aminoadipate 6-semialdehyde + NADH + H+ (R02313, EC 1.5.1.9). Catalysed by alpha-aminoadipic semialdehyde synthase: 100268037.
- N6-(L-1,3-Dicarboxypropyl)-L-lysine <=> L-Lysine. N6-(L-1,3-Dicarboxypropyl)-L-lysine + NADP+ + H2O <=> L-Lysine + 2-Oxoglutarate + NADPH + H+ (R00716, EC 1.5.1.8). Catalysed by alpha-aminoadipic semialdehyde synthase: 100268037.
- L-2-Aminoadipate <=> L-2-Aminoadipate 6-semialdehyde. L-2-Aminoadipate 6-semialdehyde + NAD+ + H2O <=> L-2-Aminoadipate + NADH + H+ (R03102, EC 1.2.1.31). Catalysed by aldehyde dehydrogenase family 7 member A1: 100252622, 100261802.
- L-2-Aminoadipate <=> L-2-Aminoadipate 6-semialdehyde. L-2-Aminoadipate 6-semialdehyde + NADP+ + H2O <=> L-2-Aminoadipate + NADPH + H+ (R03103, EC 1.2.1.31). Catalysed by aldehyde dehydrogenase family 7 member A1: 100252622, 100261802.
- Indole <=> L-Tryptophan. L-Serine + Indole <=> L-Tryptophan + H2O (R00674, EC 4.2.1.20). Catalysed by tryptophan synthase alpha chain: 100252844; tryptophan synthase beta chain: 100250414, 100264166; tryptophan synthase beta chain: 100261704.
- S-Adenosyl-L-methionine <=> S-Adenosylmethioninamine. S-Adenosyl-L-methionine + H+ <=> S-Adenosylmethioninamine + CO2 (R00178, EC 4.1.1.50). Catalysed by S-adenosylmethionine decarboxylase: SAMDC (100240686), 100261356, 100265287.
- Gibberellin A9 <=> Gibberellin A51. Gibberellin A9 + 2-Oxoglutarate + Oxygen <=> Gibberellin A51 + Succinate + CO2 (R06337, EC 1.14.11.13). Catalysed by gibberellin 2beta-dioxygenase: 100244543, 100245189, 100248356, 100248676, 100258599, 100258725, GA2ox6 (100258946), 100264177, 100854674.
- Gibberellin A51 <=> Gibberellin A51-catabolite (R06343, EC 1.14.11.13). Catalysed by gibberellin 2beta-dioxygenase: 100244543, 100245189, 100248356, 100248676, 100258599, 100258725, GA2ox6, 100264177, 100854674.
- L-Arginine <=> Urea + L-Ornithine. L-Arginine + H2O <=> L-Ornithine + Urea (R00551, EC 3.5.3.1). Catalysed by arginase: 100245397.
- L-Arginine <=> Agmatine. L-Arginine <=> Agmatine + CO2 (R00566, EC 4.1.1.19). Catalysed by arginine decarboxylase: 100233080.
- Agmatine <=> N-Carbamoylputrescine. Agmatine + H2O <=> N-Carbamoylputrescine + Ammonia (R01416, EC 3.5.3.12). Catalysed by agmatine deiminase: 100249038.
- Isocitrate <=> 2-Oxoglutarate. Isocitrate + NAD+ <=> 2-Oxoglutarate + CO2 + NADH + H+ (R00709, EC 1.1.1.41). Catalysed by isocitrate dehydrogenase (NAD+): 100242228, 100253697, 100263635.
- Isocitrate <=> Oxalosuccinate. Isocitrate + NADP+ <=> Oxalosuccinate + NADPH + H+ (R01899, EC 1.1.1.42). Catalysed by isocitrate dehydrogenase: 100243260, 100249290, 100261578.
- Oxalosuccinate <=> 2-Oxoglutarate. Oxalosuccinate <=> 2-Oxoglutarate + CO2 (R00268, EC 1.1.1.42). Catalysed by isocitrate dehydrogenase: 100243260, 100249290, 100261578.
- (S)-Malate <=> Fumarate. (S)-Malate <=> Fumarate + H2O (R01082, EC 4.2.1.2). Catalysed by fumarate hydratase, class II: 100256208, 100264013.
- D-Glucose 1-phosphate <=> ADP-glucose. ADP-glucose + H2O <=> AMP + D-Glucose 1-phosphate (R00951, EC 3.6.1.21). Catalysed by ADP-sugar diphosphatase: 100241091.
- D-Glucose 1-phosphate <=> alpha-D-Glucose 6-phosphate (R00959, EC 5.4.2.2). Catalysed by phosphoglucomutase: 100247590, 100266376.
- alpha-D-Glucose 6-phosphate <=> beta-D-Glucose 6-phosphate (R02739, EC 5.1.3.15, 5.3.1.9). Catalysed by glucose-6-phosphate 1-epimerase: 100243178, 100248350, 100259893, 100266308, 100266694; glucose-6-phosphate isomerase: 100252335, 100262681.
- beta-D-Glucose 6-phosphate <=> D-Glucono-1,5-lactone 6-phosphate. beta-D-Glucose 6-phosphate + NADP+ <=> D-Glucono-1,5-lactone 6-phosphate + NADPH + H+ (R02736, EC 1.1.1.363, 1.1.1.49). Catalysed by glucose-6-phosphate 1-dehydrogenase: 100254253, 100254628, 100264918, 100266583, 100267681.
- D-Glucono-1,5-lactone 6-phosphate <=> 6-Phospho-D-gluconate. D-Glucono-1,5-lactone 6-phosphate + H2O <=> 6-Phospho-D-gluconate (R02035, EC 3.1.1.31). Catalysed by 6-phosphogluconolactonase: 100245849, 100248620.
- 6-Phospho-D-gluconate <=> D-Ribulose 5-phosphate. 6-Phospho-D-gluconate + NADP+ <=> D-Ribulose 5-phosphate + CO2 + NADPH + H+ (R01528, EC 1.1.1.44). Catalysed by 6-phosphogluconate dehydrogenase: 100241717, 100246134.
- 6-Phospho-D-gluconate <=> D-Ribulose 5-phosphate. 6-Phospho-D-gluconate + NAD+ <=> D-Ribulose 5-phosphate + CO2 + NADH + H+ (R10221, EC 1.1.1.343). Catalysed by 6-phosphogluconate dehydrogenase: 100241717, 100246134.
- beta-D-Glucose 6-phosphate <=> D-Glucono-1,5-lactone 6-phosphate. beta-D-Glucose 6-phosphate + NAD+ <=> D-Glucono-1,5-lactone 6-phosphate + NADH + H+ (R10907, EC 1.1.1.363). Catalysed by glucose-6-phosphate 1-dehydrogenase: 100254253, 100254628, 100264918, 100266583, 100267681.
- alpha-D-Glucose 6-phosphate <=> beta-D-Fructose 6-phosphate (R02740, EC 5.3.1.9). Catalysed by glucose-6-phosphate isomerase: 100252335, 100262681.
- alpha-D-Glucose 6-phosphate <=> D-Fructose 6-phosphate (R13199, EC 5.3.1.9). Catalysed by glucose-6-phosphate isomerase: 100252335, 100262681.
- D-Glucose 1-phosphate <=> D-Glucose 6-phosphate (R08639, EC 5.4.2.2). Catalysed by phosphoglucomutase: 100247590, 100266376.
- D-Glucose 6-phosphate <=> D-Glucose. ATP + D-Glucose <=> ADP + D-Glucose 6-phosphate (R00299, EC 2.7.1.1). Catalysed by hexokinase: 100242358, 100244595, HXK2 (100255753), 100263580, 100853826.
- D-Gluconic acid <=> 6-Phospho-D-gluconate. ATP + D-Gluconic acid <=> ADP + 6-Phospho-D-gluconate (R01737, EC 2.7.1.12). Catalysed by gluconokinase: 100264923.
- D-Glucose 6-phosphate <=> D-Fructose 6-phosphate (R00771, EC 5.3.1.9). Catalysed by glucose-6-phosphate isomerase: 100252335, 100262681.
- D-Glucose 6-phosphate <=> 1D-myo-Inositol 3-phosphate (R07324, EC 5.5.1.4). Catalysed by myo-inositol-1-phosphate synthase: 100259515.
- 1D-myo-Inositol 3-phosphate <=> myo-Inositol. 1D-myo-Inositol 3-phosphate + H2O <=> myo-Inositol + Orthophosphate (R01187, EC 3.1.3.25). Catalysed by myo-inositol-1(or 4)-monophosphatase: 100249170; inositol-phosphate phosphatase / L-galactose 1-phosphate phosphatase: 100241840; inositol-phosphate phosphatase / L-galactose 1-phosphate phosphatase / histidinol-phosphatase: 100260677.
- 1D-myo-Inositol 3-phosphate <=> myo-Inositol. ATP + myo-Inositol <=> ADP + 1D-myo-Inositol 3-phosphate (R07279, EC 2.7.1.64). Catalysed by 1D-myo-inositol 3-kinase: 100262214.
- Starch <=> D-Glucose 1-phosphate. Starch + Orthophosphate <=> Amylose + D-Glucose 1-phosphate (R02111, EC 2.4.1.1). Catalysed by glycogen phosphorylase: 100245621, 100251865, 100257811, 100264186; 4-alpha-glucanotransferase: 100259462, 100267188.
- Starch <=> Maltose + Dextrin. Starch <=> Dextrin + Maltose (R02112, EC 3.2.1.1, 3.2.1.2). Catalysed by alpha-amylase: 100245165, 100250317, 100254959, 100257481, 100267346; beta-amylase: 100242636, 100246489, 100247246, 100251739, 100254478, 100255167, 100258256, 100261291.
- Maltodextrin <=> Maltose. Maltodextrin + H2O <=> Maltose (R11262, EC 3.2.1.1, 3.2.1.2). Catalysed by alpha-amylase: 100245165, 100250317, 100254959, 100257481, 100267346; beta-amylase: 100242636, 100246489, 100247246, 100251739, 100254478, 100255167, 100258256, 100261291.
- alpha,alpha-Trehalose <=> D-Glucose. alpha,alpha-Trehalose + H2O <=> 2 D-Glucose (R00010, EC 3.2.1.28). Catalysed by alpha,alpha-trehalase: 100246241.
- Naringenin <=> Eriodictyol. Naringenin + [Reduced NADPH---hemoprotein reductase] + Oxygen <=> Eriodictyol + [Oxidized NADPH---hemoprotein reductase] + H2O (R02442, EC 1.14.14.81, 1.14.14.82). Catalysed by flavonoid 3'-monooxygenase: F3'H (100232999), 100263810; flavonoid 3',5'-hydroxylase: F3'5'H (100232896), 100242945, 100243414, 100246462, 100247021, 100248071, 100251607, 100256733, F3'5'H (100261319), 100266025, 100267840, 100852531, 104877273, 132253903, 132253951, 132253954.
- Eriodictyol <=> Taxifolin. Eriodictyol + 2-Oxoglutarate + Oxygen <=> Taxifolin + Succinate + CO2 (R03640, EC 1.14.11.9). Catalysed by naringenin 3-dioxygenase: F3H, 100253950, 104879126.
- Taxifolin <=> Quercetin. Taxifolin + 2-Oxoglutarate + Oxygen <=> Quercetin + Succinate + CO2 + H2O (R02160, EC 1.14.20.6). Catalysed by flavonol synthase: FLS1 (100232938), 100232939, 100243852, 100249002, 100267819.
- Quercetin <=> Myricetin. Quercetin + [Reduced NADPH---hemoprotein reductase] + Oxygen <=> Myricetin + [Oxidized NADPH---hemoprotein reductase] + H2O (R10258, EC 1.14.14.81). Catalysed by flavonoid 3',5'-hydroxylase: F3'5'H, 100242945, 100243414, 100246462, 100247021, 100248071, 100251607, 100256733, 100266025, 100267840, 100852531, 104877273, 132253903, 132253951, 132253954.
- Myricetin <=> Laricitrin. Myricetin + S-Adenosyl-L-methionine <=> Laricitrin + S-Adenosyl-L-homocysteine (R06815, EC 2.1.1.267). Catalysed by flavonoid O-methyltransferase: FAOMT (100233134), 100245452, 100250567, 100250579.
- Laricitrin <=> Syringetin. Laricitrin + S-Adenosyl-L-methionine <=> Syringetin + S-Adenosyl-L-homocysteine (R06816, EC 2.1.1.267). Catalysed by flavonoid O-methyltransferase: FAOMT, 100245452, 100250567, 100250579.
- Taxifolin <=> Dihydromyricetin. Taxifolin + [Reduced NADPH---hemoprotein reductase] + Oxygen <=> Dihydromyricetin + [Oxidized NADPH---hemoprotein reductase] + H2O (R03639, EC 1.14.14.81). Catalysed by flavonoid 3',5'-hydroxylase: F3'5'H, 100242945, 100243414, 100246462, 100247021, 100248071, 100251607, 100256733, 100266025, 100267840, 100852531, 104877273, 132253903, 132253951, 132253954.
- Dihydromyricetin <=> Myricetin. Dihydromyricetin + 2-Oxoglutarate + Oxygen <=> Myricetin + Succinate + CO2 + H2O (R06539, EC 1.14.20.6). Catalysed by flavonol synthase: FLS1, 100232939, 100243852, 100249002, 100267819.
- Eriodictyol <=> Pentahydroxyflavanone. Eriodictyol + [Reduced NADPH---hemoprotein reductase] + Oxygen <=> Pentahydroxyflavanone + [Oxidized NADPH---hemoprotein reductase] + H2O (R04902, EC 1.14.14.81). Catalysed by flavonoid 3',5'-hydroxylase: F3'5'H, 100242945, 100243414, 100246462, 100247021, 100248071, 100251607, 100256733, 100266025, 100267840, 100852531, 104877273, 132253903, 132253951, 132253954.
- Pentahydroxyflavanone <=> Dihydromyricetin. Pentahydroxyflavanone + 2-Oxoglutarate + Oxygen <=> Dihydromyricetin + Succinate + CO2 (R05039, EC 1.14.11.9). Catalysed by naringenin 3-dioxygenase: F3H, 100253950, 104879126.
- Apigenin <=> Luteolin. Apigenin + [Reduced NADPH---hemoprotein reductase] + Oxygen <=> Luteolin + [Oxidized NADPH---hemoprotein reductase] + H2O (R06537, EC 1.14.14.81, 1.14.14.82). Catalysed by flavonoid 3'-monooxygenase: F3'H, 100263810; flavonoid 3',5'-hydroxylase: F3'5'H, 100242945, 100243414, 100246462, 100247021, 100248071, 100251607, 100256733, 100266025, 100267840, 100852531, 104877273, 132253903, 132253951, 132253954.
- O-Succinyl-L-homoserine <=> Succinate + L-Cystathionine. O-Succinyl-L-homoserine + L-Cysteine <=> L-Cystathionine + Succinate (R03260, EC 2.5.1.48). Catalysed by cystathionine gamma-synthase: 100267880.
- Succinate <=> Succinyl-CoA. GTP + Succinate + CoA <=> GDP + Orthophosphate + Succinyl-CoA (R00432, EC 6.2.1.4). Catalysed by succinyl-CoA synthetase alpha subunit: 100261358, 100261494; succinyl-CoA synthetase beta subunit: 100248061.
- Succinate <=> Succinyl-CoA. ITP + Succinate + CoA <=> IDP + Orthophosphate + Succinyl-CoA (R00727, EC 6.2.1.4). Catalysed by succinyl-CoA synthetase alpha subunit: 100261358, 100261494; succinyl-CoA synthetase beta subunit: 100248061.
- Succinate <=> Fumarate. Quinone + Succinate <=> Hydroquinone + Fumarate (R02164, EC 1.3.5.1). Catalysed by succinate dehydrogenase (ubiquinone) flavoprotein subunit: 100254718; succinate dehydrogenase (ubiquinone) iron-sulfur subunit: 100244487, 100262907; succinate dehydrogenase (ubiquinone) cytochrome b560 subunit: sdh3 (7498669); succinate dehydrogenase (ubiquinone) subunit 4: sdh4 (7498540).
- O-Phospho-L-homoserine <=> L-Cystathionine. O-Phospho-L-homoserine + L-Cysteine <=> L-Cystathionine + Orthophosphate (R13363, EC 2.5.1.160). Catalysed by plant cystathionine gamma-synthase: 100267880.
- L-Threonine <=> Glycine. L-Threonine <=> Glycine + Acetaldehyde (R00751, EC 4.1.2.48). Catalysed by threonine aldolase: 100265578.
- L-Threonine <=> 2-Oxobutanoate. L-Threonine <=> 2-Oxobutanoate + Ammonia (R00996, EC 4.3.1.19). Catalysed by threonine dehydratase: 100248644.
